Tyrosine Biosynthesis (SMP0397321, PW407964)

Organism: Prevotella copri
Category: Metabolite Pathway / Metabolic
Propagated by homology from SMP0000826

Summary:
Tyrosine is one of the amino acid used in protein synthesis. The tyrosine biosynthesis pathways is connected with the chorismate biosynthesis pathway. Chorismate biosynthesis produce the chorismate, which can further be converted to prephenate by T-protein. Combined with cofactor, NAD, prephenate has been further converted to 4-Hydroxyphenylpyruvic acid by T-protein with generated NADH and carbon dioxide. Tyrosine aminotransferase catalyzes 4-Hydroxyphenylpyruvic acid to tyrosine, and also converts glutamic acid to oxoglutaric acid. Tyrosine will be further catalyzed into various molecules such as 2-iminoacetate, p-Cresol, 5'Deoxyadenosine and L-Methionine; or it will be exported from cell via the lysine exporter.